ftINIT_iMiceBrain (BaloniLab/iMiceBrain): Taurine and hypotaurine metabolism
Organism: Mus musculus
6 reactions and 6 genes.

1. Cysteine oxidase (CYSO), EC 1.13.11.20
   Oxygen + L-Cysteine → 2 Proton + 3-Sulfino-L-Alanine  (cytoplasm)
   Genes: Cdo1

2. 3-Sulfino-L-alanine carboxy-lyase (3SALACBOXL_cho), EC 4.1.1.29
   2 Proton + 3-Sulfino-L-Alanine → Carbon Dioxide + Hypotaurine  (cytoplasm)
   Genes: Csad or Gad1 or Gad2

3. Hypotaurine:NAD+ oxidoreductase Taurine and hypotaurine metabolism EC:1.8.1.3 (r0381)
   Water + Nicotinamide Adenine Dinucleotide + Hypotaurine ⇌ Proton + Nicotinamide Adenine Dinucleotide - Reduced + Taurine  (cytoplasm)

4. Taurine transport (sodium symport) (cytosol to peroxisome) (TAURtcx)
   Sodium [cytoplasm] + Taurine [cytoplasm] ⇌ Taurine [peroxisome] + Sodium [peroxisome]
   Genes: Slc6a6

5. 3-Sulfoalanine carboxy-lyase (LCYSTCBOXL), EC 4.1.1.15, 4.1.1.29
   Proton + L-Cysteic Acid → Carbon Dioxide + Taurine  (cytoplasm)
   Genes: Csad or Gad1 or Gad2

6. Cysteamine oxygenase (CYSAMO_cho), EC 1.13.11.19
   Oxygen + Cysteamine → Proton + Hypotaurine  (cytoplasm)
   Genes: Ado